Cardiolipin Biosynthesis CL(12:0/16:0/a-17:0/a-21:0) (SMP0265150)

Organism: Mus musculus
Category: Metabolite Pathway / Metabolic

Summary:
Cardiolipin (CL) is an important component of the inner mitochondrial membrane where it constitutes about 20% of the total lipid composition. It is essential for the optimal function of numerous enzymes that are involved in mitochondrial energy metabolism (Wikipedia). Cardiolipin biosynthesis occurs mainly in the mitochondria, but there also exists an alternative synthesis route for CDP-diacylglycerol that takes place in the endoplasmic reticulum. This second route may supplement this pathway. All membrane-localized enzymes are coloured dark green in the image. First, dihydroxyacetone phosphate (or glycerone phosphate) from glycolysis is used by the cytosolic enzyme glycerol-3-phosphate dehydrogenase [NAD(+)] to synthesize sn-glycerol 3-phosphate. Second, the mitochondrial outer membrane enzyme glycerol-3-phosphate acyltransferase esterifies an acyl-group to the sn-1 position of sn-glycerol 3-phosphate to form 1-acyl-sn-glycerol 3-phosphate (lysophosphatidic acid or LPA). Third, the enzyme 1-acyl-sn-glycerol-3-phosphate acyltransferase converts LPA into phosphatidic acid (PA or 1,2-diacyl-sn-glycerol 3-phosphate) by esterifying an acyl-group to the sn-2 position of the glycerol backbone. PA is then transferred to the inner mitochondrial membrane to continue cardiolipin synthesis. Fourth, magnesium-dependent phosphatidate cytidylyltransferase catalyzes the conversion of PA into CDP-diacylglycerol. Fifth, CDP-diacylglycerol--glycerol-3-phosphate 3-phosphatidyltransferase synthesizes phosphatidylglycerophosphate (PGP). Sixth, phosphatidylglycerophosphatase and protein-tyrosine phosphatase dephosphorylates PGP to form phosphatidylglycerol (PG). Last, cardiolipin synthase catalyzes the synthesis of cardiolipin by transferring a phosphatidyl group from a second CDP-diacylglycerol to PG. It requires a divalent metal cation cofactor.

References:
PMID 3027100, PMID 3755721, PMID 3015943, PMID 1721057, PMID 16682971, PMID 16141072